Vitamin B6 metabolism in Clostridiaceae nov ERR2221331
Subsystem of AGORA2 Clostridiaceae nov ERR2221331, a genome-scale metabolic model of Clostridiaceae nov ERR2221331, version 2.01. It holds 7 reactions and 5 genes.

reaction | equation | compartment | EC | gene rule | PMID
4-Hydroxy-L-threonine synthase | H2O + O-Phospho-4-hydroxy-L-threonine => 4-Hydroxy-L-threonine + phosphate | cytosol | 4.2.3.1 | ERR2221331.contigs.RAST.CDS.3568 | -
Erythrose 4-phosphate dehydrogenase | D-Erythrose 4-phosphate + H2O + NAD+ <=> 4-Phospho-D-erythronate + 2 H+ + NADH | cytosol | 1.2.1.72 | ERR2221331.contigs.RAST.CDS.2502 or ERR2221331.contigs.RAST.CDS.2614 | -
NAD-dependent threonine 4-phosphate dehydrogenase | NAD+ + O-Phospho-4-hydroxy-L-threonine <=> 2-Amino-3-oxo-4-phosphonooxybutyrate + H+ + NADH | cytosol | 1.1.1.262 | ERR2221331.contigs.RAST.CDS.3152 | -
Pyridoxine biosynthesis glutamine amidotransferase | Glyceraldehyde 3-phosphate + L-glutamine + D-ribulose 5-phosphate(2-) => L-glutamate + 3 H2O + H+ + phosphate + Pyridoxal 5-phosphate | cytosol | 2.4.2.- | - | -
Pyridoxamine Kinase | ATP + Pyridoxamine => ADP + H+ + Pyridoxamine 5-phosphate | cytosol | 2.7.1.35 | ERR2221331.contigs.RAST.CDS.4550 | -
Pyridoxal Kinase | ATP + Pyridoxal => ADP + H+ + Pyridoxal 5-phosphate | cytosol | 2.7.1.35 | ERR2221331.contigs.RAST.CDS.4550 | -
Pyridoxine Kinase | ATP + Pyridoxine => ADP + H+ + Pyridoxine 5-phosphate | cytosol | 2.7.1.35 | ERR2221331.contigs.RAST.CDS.4550 | -